Pyruvate metabolism in Lacticaseibacillus nasuensis JCM 17158
Subsystem of Lactobacillus nasuensis JCM 17158 (Tjmoutinho/Lactobacillus), a genome-scale metabolic model of Lacticaseibacillus nasuensis JCM 17158. It holds 8 reactions and 10 genes.
The model file names no subsystems; reactions are grouped by the subsystem or pathway that their identifiers have in BiGG, VMH, KEGG or MetaCyc, so a group may be only a fragment of its pathway.

reaction | equation | compartment | EC | gene rule | PMID
(R)-Lactate:ferricytochrome-c 2-oxidoreductase | 2 Cytochrome c3+ + D-Lactate <-> Pyruvate + 2 H+ + 2 Cytochrome c2+ | cytosol | 1.1.2.4 | 1291734_._4_._peg_._1701 | -
Pyruvate:oxygen 2-oxidoreductase (phosphorylating) | O2 + Phosphate + Pyruvate + H+ -> CO2 + H2O2 + Acetylphosphate | cytosol | 1.2.3.3 | 1291734_._4_._peg_._1826 or 1291734_._4_._peg_._2126 or 1291734_._4_._peg_._246 | -
(R)-Lactate:NAD+ oxidoreductase | NAD + D-Lactate <-> NADH + Pyruvate + H+ | cytosol | 1.1.1.28 | 1291734_._4_._peg_._1701 or 1291734_._4_._peg_._1701 | -
(S)-Lactate:ferricytochrome-c 2-oxidoreductase | 2 Cytochrome c3+ + L-Lactate <-> Pyruvate + 2 H+ + 2 Cytochrome c2+ | cytosol | 1.1.2.3 | 1291734_._4_._peg_._725 | -
Acetyl-CoA:formate C-acetyltransferase | Acetyl-CoA + Formate <-> CoA + Pyruvate | cytosol | 2.3.1.54 | 1291734_._4_._peg_._1216 or 1291734_._4_._peg_._1217 | -
oxaloacetate carboxy-lyase (pyruvate-forming) | Oxaloacetate + H+ -> CO2 + Pyruvate | cytosol | 1.1.1.38, 1.1.1.40, 4.1.1.112 | 1291734_._4_._peg_._1177 | -
(S)-malate:NAD+ oxidoreductase (decarboxylating) | NAD + L-Malate -> NADH + CO2 + Pyruvate | cytosol | 1.1.1.38, 1.1.1.39 | 1291734_._4_._peg_._2151 | -
(S)-lactate acetaldehyde-lyase (formate-forming) | L-Lactate <-> Formate + Acetaldehyde | cytosol | 4.1.2.36 | 1291734_._4_._peg_._1433 | -